Lipid Metabolism in an organism or community that the file does not name
Subsystem of SRR9220557.asm1 (Gibbons-Lab/2021_microbiome_course_data), a genome-scale metabolic model of an organism or community that the file does not name. It holds 6 reactions and 3 genes.
The model file names no subsystems; reactions are grouped by the subsystem or pathway that their identifiers have in BiGG, VMH, KEGG or MetaCyc, so a group may be only a fragment of its pathway.

1. Glycerate kinase (GLYCK_1)
   ATP + (R)-Glycerate => 3-Phospho-D-glycerate + ADP + H+  (cytosol)
   Genes: k141_8_38

2. Glycerophosphodiester phosphodiesterase (Glycerophosphocholine) (GPDDA1_1)
   Sn-Glycero-3-phosphocholine + H2O => Choline + Glycerol 3-phosphate + H+  (extracellular space)
   Genes: k141_14_760

3. Glycerophosphodiester phosphodiesterase (Glycerophosphoethanolamine) (GPDDA2_1)
   Glycerophosphoglycerol + H2O => Glycerol 3-phosphate + Glycerol + H+  (extracellular space)
   Genes: k141_14_760

4. Glycerophosphodiester phosphodiesterase (Glycerophosphoserine) (GPDDA3_1)
   Glycerophosphoserine + H2O => Glycerol 3-phosphate + H+ + L-Serine  (extracellular space)
   Genes: k141_14_760

5. Glycerophosphodiester phosphodiesterase (Glycerophosphoglycerol) (GPDDA4_1)
   Glycerophosphoglycerol [extracellular space] + H2O [cytosol] => Glycerol 3-phosphate [cytosol] + Glycerol [cytosol] + H+ [cytosol]
   Genes: k141_14_760

6. NAD diphosphatase, peroxisomal (NADDPp_1)
   H2O + NAD+ <=> AMP + NMN + 2 H+  (cytosol)
   Genes: k141_13_205

Genes: k141_8_38, k141_14_760, k141_13_205